bin_006 (David-Lee86/min-com-choc): ADP-L-glycero-beta-D-manno-heptose biosynthesis
Organism: an organism or community that the file does not name
5 reactions and 7 genes.

reaction | equation | compartment | EC | gene rule | PMID
RXN0-4301: D-glycero-D-manno-heptose 7-phosphate aldose-ketose-isomerase | D-sedoheptulose 7-phosphate → D-glycero-D-manno-heptose 7-phosphate | cytosol | - | (bin_006_contig46_34515_34862_-) or (bin_006_contig64_180212_180799_+) or (bin_006_contig46_34285_34449_-) | -
RXN0-4341: ATP:D-glycero-beta-D-manno-heptose 7-phosphate 1-phosphotransferase | D-glycero-D-manno-heptose 7-phosphate + ATP → H+ + D-glycero-β-D-manno-heptose 1,7-bisphosphate + ADP | cytosol | - | (bin_006_contig49_21347_22606_+) or (bin_006_contig49_22627_22776_+) | -
RXN0-4361: D-glycero-D-manno-heptose 1,7-bisphosphate phosphatase | D-glycero-β-D-manno-heptose 1,7-bisphosphate + H2O → D-glycero-β-D-manno-heptose 1-phosphate + phosphate | cytosol | - | bin_006_contig64_421656_422222_+ | -
RXN0-4342: D-glycero-D-manno-hepose 1-phosphate adenyltransferase | H+ + D-glycero-β-D-manno-heptose 1-phosphate + ATP → ADP-D-glycero-β-D-manno-heptose + diphosphate | cytosol | - | (bin_006_contig49_21347_22606_+) or (bin_006_contig49_22627_22776_+) | -
5.1.3.20-RXN: ADP-D-glycero-D-manno-heptose 6-epimerase | ADP-D-glycero-β-D-manno-heptose → ADP-L-glycero-β-D-manno-heptose | cytosol | - | bin_006_contig45_40694_41626_- | -